Alanine and aspartate metabolism in Escherichia coli MS 45 1
Subsystem of AGORA2 Escherichia coli MS 45 1, a genome-scale metabolic model of Escherichia coli MS 45 1, version 2.01. It holds 12 reactions and 20 genes.

- L-alanine <=> D-alanine in the cytosol. Alanine Racemase (EC 5.1.1.1), encoded by 749528.3.263.peg or 749528.3.4432.peg.
- 2 D-alanine + ATP => ADP + D-Alanyl-D-alanine + proton + hydrogenphosphate in the cytosol. D-alanine--D-alanine ligase (EC 6.3.2.4), no gene assigned.
- D-alanine + Flavin adenine dinucleotide oxidized + Water => Flavin adenine dinucleotide reduced + Ammonium + Pyruvate in the cytosol. D-Amino acid dehydrogenase (EC 1.4.99.1), encoded by HMPREF9531_RS21805 or WP_001266908.1.
- N-acetyl-L-aspartate(2-) + Water => Acetate + L-aspartate in the cytosol. N-Acetyl-L-Aspartate Amidohydrolase (EC 3.5.1.15), encoded by HMPREF9531_RS00780.
- L-aspartate + ATP + L-citrulline => AMP + N(omega)-(L-Arginino)succinate + proton + Diphosphate in the cytosol. Argininosuccinate Synthase (EC 6.3.4.5), encoded by 749528.3.4133_23.peg.
- N(omega)-(L-Arginino)succinate <=> L-arginine + Fumarate in the cytosol. Argininosuccinate Lyase (EC 4.3.2.1), encoded by 749528.3.1007_25.peg or 749528.3.1123_26.peg.
- L-aspartate + ATP + L-glutamine + Water => AMP + L-asparagine + L-glutamate + proton + Diphosphate in the cytosol. Asparagine Synthase (Glutamine-Hydrolysing) (EC 6.3.5.4), encoded by 749528.3.3974_11.peg.
- L-aspartate + ATP + Ammonium <=> ADP + L-asparagine + proton + hydrogenphosphate in the cytosol. L Aspartate ammonia ligase ADP forming, encoded by HMPREF9531_RS20510.
- L-asparagine + Water => L-aspartate + Ammonium in the cytosol. L-Asparagine Amidohydrolase / Cyanoamino Acid Metabolism / Nitrogen Metabolism Ec:3.5.1.1 Ec:3.5.1.38, encoded by 749528.3.1904_15.peg or 749528.3.4761_16.peg.
- L-aspartate + ATP + Ammonium => AMP + L-asparagine + proton + Diphosphate in the cytosol. asparagine synthetase (EC 6.3.1.1), encoded by 749528.3.2818.peg or 749528.3.2819.peg.
- L-aspartate => Fumarate + Ammonium in the cytosol. L-aspartase (EC 4.3.1.1), encoded by HMPREF9531_RS18975 or WP_000069437.1.
- 2-Oxoglutarate + L-aspartate <=> L-glutamate + Oxaloacetate in the cytosol. Aspartate Transaminase (EC 2.6.1.1), encoded by 749528.3.1187.peg or 749528.3.1677.peg or 749528.3.3318.peg or 749528.3.4312.peg.